Chlamydophila pneumoniae AR39 (ModelSEED/ProjectNotebooks): Thiamine metabolism
Organism: Chlamydia pneumoniae AR39
3 reactions and 3 genes.
The model file names no subsystems; reactions are grouped by the subsystem or pathway that their identifiers have in BiGG, VMH, KEGG or MetaCyc, so a group may be only a fragment of its pathway.

reaction | equation | compartment | EC | gene rule | PMID
rxn00440: ATP:thiamin pyrophosphotransferase | Thiamin + ATP <-> TPP + AMP | cytosol | 2.7.6.2 | GAP | -
rxn03909: 1-Deoxy-D-xylulose-5-phosphate pyruvate-lyase (carboxylating) | Pyruvate + Glyceraldehyde3-phosphate + H+ -> CO2 + 1-deoxy-D-xylulose5-phosphate | cytosol | 2.2.1.7 | peg_763 | -
rxn07295: glycine oxidase | Glycine -> Iminoglycine + 3 H+ | cytosol | 1.4.3.19 | peg_794 | -